Cardiolipin Biosynthesis CL(16:1(9Z)/22:5(4Z,7Z,10Z,13Z,16Z)/18:1(11Z)/18:1(9Z)) (SMP0069261, PW070274)

Organism: Mus musculus
Category: Metabolic

Summary
Cardiolipin (CL) is an important component of the inner mitochondrial membrane where it constitutes about 20% of the total lipid composition. It is essential for the optimal function of numerous enzymes that are involved in mitochondrial energy metabolism (Wikipedia). Cardiolipin biosynthesis occurs mainly in the mitochondria, but there also exists an alternative synthesis route for CDP-diacylglycerol that takes place in the endoplasmic reticulum. This second route may supplement this pathway. All membrane-localized enzymes are coloured dark green in the image. First, dihydroxyacetone phosphate (or glycerone phosphate) from glycolysis is used by the cytosolic enzyme glycerol-3-phosphate dehydrogenase [NAD(+)] to synthesize sn-glycerol 3-phosphate. Second, the mitochondrial outer membrane enzyme glycerol-3-phosphate acyltransferase esterifies an acyl-group to the sn-1 position of sn-glycerol 3-phosphate to form 1-acyl-sn-glycerol 3-phosphate (lysophosphatidic acid or LPA). Third, the enzyme 1-acyl-sn-glycerol-3-phosphate acyltransferase converts LPA into phosphatidic acid (PA or 1,2-diacyl-sn-glycerol 3-phosphate) by esterifying an acyl-group to the sn-2 position of the glycerol backbone. PA is then transferred to the inner mitochondrial membrane to continue cardiolipin synthesis. Fourth, magnesium-dependent phosphatidate cytidylyltransferase catalyzes the conversion of PA into CDP-diacylglycerol. Fifth, CDP-diacylglycerol--glycerol-3-phosphate 3-phosphatidyltransferase synthesizes phosphatidylglycerophosphate (PGP). Sixth, phosphatidylglycerophosphatase and protein-tyrosine phosphatase dephosphorylates PGP to form phosphatidylglycerol (PG). Last, cardiolipin synthase catalyzes the synthesis of cardiolipin by transferring a phosphatidyl group from a second CDP-diacylglycerol to PG. It requires a divalent metal cation cofactor.

Proteins
Glycerol-3-phosphate acyltransferase 1, mitochondrial (Gpam, Q61586); Phosphatidylglycerophosphatase and protein-tyrosine phosphatase 1 (Ptpmt1, Q66GT5); CDP-diacylglycerol--glycerol-3-phosphate 3-phosphatidyltransferase, mitochondrial (Pgs1, Q8BHF7); Phosphatidate cytidylyltransferase 2 (Cds2, Q99L43); 1-acyl-sn-glycerol-3-phosphate acyltransferase epsilon (Agpat5, Q9D1E8); Cardiolipin synthase (CMP-forming) (Crls1, Q80ZM8); Glycerol-3-phosphate dehydrogenase [NAD(+)], cytoplasmic (Gpd1, P13707)

Metabolites
CDP-DG(16:1(9Z)/22:5(4Z,7Z,10Z,13Z,16Z)); CDP-DG(18:1(11Z)/18:1(9Z)); CL(16:1(9Z)/22:5(4Z,7Z,10Z,13Z,16Z)/18:1(11Z)/18:1(9Z)); Coenzyme A; Cytidine monophosphate; Cytidine triphosphate; Dihydroxyacetone phosphate; Glycerol 3-phosphate; Hydrogen Ion; LPA(16:1(9Z)/0:0); NAD; NADH; Osbondoyl-CoA; PA(16:1(9Z)/22:5(4Z,7Z,10Z,13Z,16Z)); PG(16:1(9Z)/22:5(4Z,7Z,10Z,13Z,16Z)); PGP(16:1(9Z)/22:5(4Z,7Z,10Z,13Z,16Z)); Palmitoleyl-CoA; Phosphate; Pyrophosphate; Water

Reactions and transport
1. NADH + Dihydroxyacetone phosphate + Hydrogen Ion => NAD + Glycerol 3-phosphate; enzyme: Glycerol-3-phosphate dehydrogenase [NAD(+)], cytoplasmic (Gpd1)
2. Palmitoleyl-CoA + Glycerol 3-phosphate => Coenzyme A + LPA(16:1(9Z)/0:0); enzyme: Glycerol-3-phosphate acyltransferase 1, mitochondrial (Gpam)
3. Osbondoyl-CoA + LPA(16:1(9Z)/0:0) => PA(16:1(9Z)/22:5(4Z,7Z,10Z,13Z,16Z)) + Coenzyme A; enzyme: 1-acyl-sn-glycerol-3-phosphate acyltransferase epsilon (Agpat5)
4. Transport: PA(16:1(9Z)/22:5(4Z,7Z,10Z,13Z,16Z)) [Mitochondrial Outer Membrane] => PA(16:1(9Z)/22:5(4Z,7Z,10Z,13Z,16Z)) [Mitochondrial Inner Membrane]
5. PA(16:1(9Z)/22:5(4Z,7Z,10Z,13Z,16Z)) + Cytidine triphosphate => Pyrophosphate + CDP-DG(16:1(9Z)/22:5(4Z,7Z,10Z,13Z,16Z)); enzyme: Phosphatidate cytidylyltransferase 2 (Cds2); EC 2.7.7.41
6. Glycerol 3-phosphate + CDP-DG(16:1(9Z)/22:5(4Z,7Z,10Z,13Z,16Z)) => Cytidine monophosphate + PGP(16:1(9Z)/22:5(4Z,7Z,10Z,13Z,16Z)); enzyme: CDP-diacylglycerol--glycerol-3-phosphate 3-phosphatidyltransferase, mitochondrial (Pgs1); EC 2.7.8.5
7. PGP(16:1(9Z)/22:5(4Z,7Z,10Z,13Z,16Z)) + Water => PG(16:1(9Z)/22:5(4Z,7Z,10Z,13Z,16Z)) + Phosphate; enzyme: Phosphatidylglycerophosphatase and protein-tyrosine phosphatase 1 (Ptpmt1)
8. CDP-DG(18:1(11Z)/18:1(9Z)) + PG(16:1(9Z)/22:5(4Z,7Z,10Z,13Z,16Z)) => Cytidine monophosphate + CL(16:1(9Z)/22:5(4Z,7Z,10Z,13Z,16Z)/18:1(11Z)/18:1(9Z)); enzyme: Cardiolipin synthase (CMP-forming) (Crls1)

Linked pathways
Glycolysis via Dihydroxyacetone phosphate